Transport, extracellular in Bacillus mycoides AH603 (part 1 of 2)
Subsystem of AGORA2 Bacillus mycoides AH603, a genome-scale metabolic model of Bacillus mycoides AH603, version 2.01. It holds 194 reactions and 253 genes.

reaction | equation | compartment | EC | gene rule | PMID
2HYOXPLACt2r: 2-Hydroxyphenylacetate transport in via proton symport reversible | 2-Hydroxyphenylacetate [extracellular space] + H+ [extracellular space] <=> 2-Hydroxyphenylacetate [cytosol] + H+ [cytosol] | several | - | - | -
2OBUTt2r: 2-Oxobutanoate transport via proton symport, reversible | 2-Oxobutanoate [extracellular space] + H+ [extracellular space] <=> 2-Oxobutanoate [cytosol] + H+ [cytosol] | several | - | - | -
5ASAp: 5-aminosalicylic acid permease | 5-Aminosalicylic Acid (Mesalamine) [extracellular space] <=> 5-Aminosalicylic Acid (Mesalamine) [cytosol] | several | - | - | -
5FURAt: 5-Fluorouracil transport via Faciliated Diffusion | 5-Fluorouracil [extracellular space] <=> 5-Fluorouracil [cytosol] | several | - | 526990.3.600.peg | -
ABUTt2r: Transport of 4-Aminobutyrate  via Proton Symport, Reversible | 4-Aminobutanoate [extracellular space] + H+ [extracellular space] <=> 4-Aminobutanoate [cytosol] + H+ [cytosol] | several | - | BCERE0026_RS16880 | -
AC5ASAp: N-Acetyl-5-Aminosalicylic Acid permease | N-Acetyl-5-Aminosalicylic Acid [cytosol] <=> N-Acetyl-5-Aminosalicylic Acid [extracellular space] | several | - | - | -
ACACt2: Acetoacetate Transport via Proton Symport | Acetoacetate [extracellular space] + H+ [extracellular space] <=> Acetoacetate [cytosol] + H+ [cytosol] | several | - | BCERE0026_RS14235 | -
ACALDt: Acetaldehyde Reversible Transport | Acetaldehyde [extracellular space] <=> Acetaldehyde [cytosol] | several | - | - | -
ACGApts: N-Acetyl-D-glucosamine transport via PEP:Pyr PTS | N-acetyl-D-glucosamine [extracellular space] + Phosphoenolpyruvate [cytosol] => N-acetyl-D-glucosamine 6-phosphate(2-) [cytosol] + Pyruvate [cytosol] | several | 2.7.1.69 | BCERE0026_RS18930 and (BCERE0026_RS18920 or BCERE0026_RS02170) and (BCERE0026_RS18920 or BCERE0026_RS02170) and unknown gene | -
PYRt2r: Transport of Pyruvate Reversible via Proton Symport | H+ [extracellular space] + Pyruvate [extracellular space] <=> H+ [cytosol] + Pyruvate [cytosol] | several | - | - | -
ACISNZDp: N-Acetylisoniazid permease | N-Acetylisoniazid [cytosol] <=> N-Acetylisoniazid [extracellular space] | several | - | - | -
ACTNdiff: R acetoin diffusion | (R)-Acetoin [extracellular space] <=> (R)-Acetoin [cytosol] | several | - | - | -
ACtr: acetate transporter | Acetate [extracellular space] <=> Acetate [cytosol] | several | - | - | -
ADNCNT3tc: Adenosine Transport Cnt3 | Adenosine [extracellular space] + H+ [extracellular space] <=> Adenosine [cytosol] + H+ [cytosol] | several | - | BCERE0026_RS23760 | -
ADOCBLabc: Adenosylcobalamin transport via ABC system | Adenosylcobalamin [extracellular space] + ATP [cytosol] + H2O [cytosol] => Adenosylcobalamin [cytosol] + ADP [cytosol] + H+ [cytosol] + phosphate [cytosol] | several | - | 526990.3.552_54.peg | -
AKGt2r: 2-oxoglutarate reversible transport via symport | 2-Oxoglutarate [extracellular space] + H+ [extracellular space] <=> 2-Oxoglutarate [cytosol] + H+ [cytosol] | several | - | BCERE0026_RS11310 or WP_002065454.1 | -
ALAASPabc: L-alanyl-L-aspartate transport via ABC system | L-alanyl-L-aspartate [extracellular space] + ATP [cytosol] + H2O [cytosol] => ADP [cytosol] + L-alanyl-L-aspartate [cytosol] + H+ [cytosol] + phosphate [cytosol] | several | - | (BCERE0026_RS05400 or BCERE0026_RS01105 or BCERE0026_RS26935 or BCERE0026_RS00905) or (BCERE0026_RS10280 or BCERE0026_RS03790 or BCERE0026_RS00895 or BCERE0026_RS01095 or BCERE0026_RS10795 or BCERE0026_RS26925 or BCERE0026_RS05390) or (BCERE0026_RS26930 or BCERE0026_RS05395 or BCERE0026_RS00900 or BCERE0026_RS01100) or (BCERE0026_RS04230 or BCERE0026_RS05410 or BCERE0026_RS03980 or BCERE0026_RS00910 or BCERE0026_RS15740 or BCERE0026_RS00935 or BCERE0026_RS01080 or BCERE0026_RS08475 or BCERE0026_RS09290 or BCERE0026_RS15745 or BCERE0026_RS05380 or BCERE0026_RS13200 or BCERE0026_RS00940 or BCERE0026_RS13335 or BCERE0026_RS15750 or BCERE0026_RS01085) | -
ALAGLNabc: L-alanyl-L-glutamine transport via ABC system | L-alanyl-L-glutamine [extracellular space] + ATP [cytosol] + H2O [cytosol] => ADP [cytosol] + L-alanyl-L-glutamine [cytosol] + H+ [cytosol] + phosphate [cytosol] | several | - | (BCERE0026_RS00905 or BCERE0026_RS26935 or BCERE0026_RS01105 or BCERE0026_RS05400) or (BCERE0026_RS01095 or BCERE0026_RS00895 or BCERE0026_RS03790 or BCERE0026_RS10280 or BCERE0026_RS05390 or BCERE0026_RS26925 or BCERE0026_RS10795) or (BCERE0026_RS00900 or BCERE0026_RS05395 or BCERE0026_RS01100 or BCERE0026_RS26930) or (BCERE0026_RS00940 or BCERE0026_RS13200 or BCERE0026_RS01085 or BCERE0026_RS13335 or BCERE0026_RS15750 or BCERE0026_RS08475 or BCERE0026_RS05380 or BCERE0026_RS15745 or BCERE0026_RS09290 or BCERE0026_RS05410 or BCERE0026_RS00935 or BCERE0026_RS15740 or BCERE0026_RS01080 or BCERE0026_RS00910 or BCERE0026_RS03980 or BCERE0026_RS04230) | -
ALAGLUabc: L-alanyl-L-glutamate transport via ABC system | L-alanyl-L-glutamate [extracellular space] + ATP [cytosol] + H2O [cytosol] => ADP [cytosol] + L-alanyl-L-glutamate [cytosol] + H+ [cytosol] + phosphate [cytosol] | several | - | (BCERE0026_RS00905 or BCERE0026_RS26935 or BCERE0026_RS01105 or BCERE0026_RS05400) or (BCERE0026_RS26925 or BCERE0026_RS10795 or BCERE0026_RS05390 or BCERE0026_RS03790 or BCERE0026_RS00895 or BCERE0026_RS01095 or BCERE0026_RS10280) or (BCERE0026_RS01100 or BCERE0026_RS05395 or BCERE0026_RS00900 or BCERE0026_RS26930) or (BCERE0026_RS00940 or BCERE0026_RS13200 or BCERE0026_RS01085 or BCERE0026_RS13335 or BCERE0026_RS15750 or BCERE0026_RS08475 or BCERE0026_RS05380 or BCERE0026_RS15745 or BCERE0026_RS09290 or BCERE0026_RS05410 or BCERE0026_RS15740 or BCERE0026_RS01080 or BCERE0026_RS00935 or BCERE0026_RS00910 or BCERE0026_RS03980 or BCERE0026_RS04230) | -
ALAGLYabc: L-alanylglycine transport via ABC system | L-alanylglycine [extracellular space] + ATP [cytosol] + H2O [cytosol] => ADP [cytosol] + L-alanylglycine [cytosol] + H+ [cytosol] + phosphate [cytosol] | several | - | (BCERE0026_RS26935 or BCERE0026_RS00905 or BCERE0026_RS05400 or BCERE0026_RS01105) or (BCERE0026_RS05390 or BCERE0026_RS10795 or BCERE0026_RS26925 or BCERE0026_RS00895 or BCERE0026_RS01095 or BCERE0026_RS03790 or BCERE0026_RS10280) or (BCERE0026_RS00900 or BCERE0026_RS05395 or BCERE0026_RS01100 or BCERE0026_RS26930) or (BCERE0026_RS08475 or BCERE0026_RS09290 or BCERE0026_RS05380 or BCERE0026_RS15745 or BCERE0026_RS00940 or BCERE0026_RS13200 or BCERE0026_RS15750 or BCERE0026_RS13335 or BCERE0026_RS01085 or BCERE0026_RS04230 or BCERE0026_RS05410 or BCERE0026_RS00910 or BCERE0026_RS03980 or BCERE0026_RS15740 or BCERE0026_RS01080 or BCERE0026_RS00935) | -
ALAHISabc: L-alanyl-L-histidine transport via ABC system | L-alanyl-L-histidine [extracellular space] + ATP [cytosol] + H2O [cytosol] => ADP [cytosol] + L-alanyl-L-histidine [cytosol] + H+ [cytosol] + phosphate [cytosol] | several | - | (BCERE0026_RS26935 or BCERE0026_RS00905 or BCERE0026_RS05400 or BCERE0026_RS01105) or (BCERE0026_RS26925 or BCERE0026_RS10795 or BCERE0026_RS05390 or BCERE0026_RS03790 or BCERE0026_RS01095 or BCERE0026_RS00895 or BCERE0026_RS10280) or (BCERE0026_RS26930 or BCERE0026_RS01100 or BCERE0026_RS05395 or BCERE0026_RS00900) or (BCERE0026_RS04230 or BCERE0026_RS03980 or BCERE0026_RS00910 or BCERE0026_RS15740 or BCERE0026_RS01080 or BCERE0026_RS00935 or BCERE0026_RS05410 or BCERE0026_RS09290 or BCERE0026_RS05380 or BCERE0026_RS15745 or BCERE0026_RS08475 or BCERE0026_RS15750 or BCERE0026_RS13335 or BCERE0026_RS01085 or BCERE0026_RS00940 or BCERE0026_RS13200) | -
ALALEUabc: L-alanyl-L-leucine transport via ABC system | L-alanyl-L-leucine [extracellular space] + ATP [cytosol] + H2O [cytosol] => ADP [cytosol] + L-alanyl-L-leucine [cytosol] + H+ [cytosol] + phosphate [cytosol] | several | - | (BCERE0026_RS26935 or BCERE0026_RS00905 or BCERE0026_RS05400 or BCERE0026_RS01105) or (BCERE0026_RS10280 or BCERE0026_RS03790 or BCERE0026_RS01095 or BCERE0026_RS00895 or BCERE0026_RS10795 or BCERE0026_RS26925 or BCERE0026_RS05390) or (BCERE0026_RS26930 or BCERE0026_RS05395 or BCERE0026_RS00900 or BCERE0026_RS01100) or (BCERE0026_RS09290 or BCERE0026_RS05380 or BCERE0026_RS15745 or BCERE0026_RS08475 or BCERE0026_RS15750 or BCERE0026_RS13335 or BCERE0026_RS01085 or BCERE0026_RS00940 or BCERE0026_RS13200 or BCERE0026_RS04230 or BCERE0026_RS00910 or BCERE0026_RS03980 or BCERE0026_RS15740 or BCERE0026_RS00935 or BCERE0026_RS01080 or BCERE0026_RS05410) | -
ALATHRabc: L-alanyl-L-threonine transport via ABC system | L-alanyl-L-threonine [extracellular space] + ATP [cytosol] + H2O [cytosol] => ADP [cytosol] + L-alanyl-L-threonine [cytosol] + H+ [cytosol] + phosphate [cytosol] | several | - | (BCERE0026_RS05400 or BCERE0026_RS01105 or BCERE0026_RS26935 or BCERE0026_RS00905) or (BCERE0026_RS00895 or BCERE0026_RS01095 or BCERE0026_RS03790 or BCERE0026_RS10280 or BCERE0026_RS05390 or BCERE0026_RS26925 or BCERE0026_RS10795) or (BCERE0026_RS26930 or BCERE0026_RS01100 or BCERE0026_RS05395 or BCERE0026_RS00900) or (BCERE0026_RS05410 or BCERE0026_RS15740 or BCERE0026_RS00935 or BCERE0026_RS01080 or BCERE0026_RS00910 or BCERE0026_RS03980 or BCERE0026_RS04230 or BCERE0026_RS00940 or BCERE0026_RS13200 or BCERE0026_RS01085 or BCERE0026_RS13335 or BCERE0026_RS15750 or BCERE0026_RS08475 or BCERE0026_RS05380 or BCERE0026_RS15745 or BCERE0026_RS09290) | -
ALAt4r: Alanine-Sodium symporter | L-alanine [extracellular space] + Sodium [extracellular space] <=> L-alanine [cytosol] + Sodium [cytosol] | several | - | BCERE0026_RS23675 or BCERE0026_RS12600 or BCERE0026_RS23755 or BCERE0026_RS02900 | -
ARBTpts: arbutin transport via PEP:Pyr PTS | Arbutin [extracellular space] + Phosphoenolpyruvate [cytosol] => Arbutin 6-phosphate [cytosol] + Pyruvate [cytosol] | several | - | unknown gene and BCERE0026_RS18930 and unknown genes | -
ARGabc: L-arginine transport via ABC system | L-arginine [extracellular space] + ATP [cytosol] + H2O [cytosol] => ADP [cytosol] + L-arginine [cytosol] + H+ [cytosol] + phosphate [cytosol] | several | 3.6.3.21 | 526990.3.275_27.peg | -
r1667: Y+Lat2 Utilized Transport | L-arginine [extracellular space] + Ornithine [cytosol] <=> L-arginine [cytosol] + Ornithine [extracellular space] | several | - | 526990.3.2472.peg or 526990.3.2736.peg or 526990.3.4206.peg | -
ARGt2: L arginine transport in via proton symport | L-arginine [extracellular space] + H+ [extracellular space] => L-arginine [cytosol] + H+ [cytosol] | several | - | BCERE0026_RS02925 or BCERE0026_RS14250 or BCERE0026_RS02140 | -
ARSENBabc: arsenobetaine transport in via ABC system | Arsenobetaine [extracellular space] + ATP [cytosol] + H2O [cytosol] => ADP [cytosol] + Arsenobetaine [cytosol] + H+ [cytosol] + phosphate [cytosol] | several | - | (BCERE0026_RS12815 or BCERE0026_RS10325) and (BCERE0026_RS12810 or BCERE0026_RS10320) and (BCERE0026_RS10325 or BCERE0026_RS12805) | -
ARSENBt2: arsenobetaine transport in via proton symport | Arsenobetaine [extracellular space] + H+ [extracellular space] <=> Arsenobetaine [cytosol] + H+ [cytosol] | several | - | BCERE0026_RS24680 or BCERE0026_RS26670 | -
ASNt2r: L-asparagine reversible transport via proton symport | L-asparagine [extracellular space] + H+ [extracellular space] <=> L-asparagine [cytosol] + H+ [cytosol] | several | - | - | -
ASO3t: arsenite transport via diffusion | arsenite [extracellular space] <=> arsenite [cytosol] | several | - | BCERE0026_RS15640 or BCERE0026_RS23200 or BCERE0026_RS24390 | -
ASO4t: Arsenate transport via permease | arsenate [extracellular space] <=> arsenate [cytosol] | several | - | BCERE0026_RS24390 or BCERE0026_RS23200 or BCERE0026_RS15640 | -
ASPt2r: L-aspartate reversible transport via proton symport | L-aspartate [extracellular space] + H+ [extracellular space] <=> L-aspartate [cytosol] + H+ [cytosol] | several | - | BCERE0026_RS06560 or BCERE0026_RS08140 | -
BHBtp: Transport of (R)-3-hydroxybutanoate [extraorganism-cytosol](passive) | (R)-3-hydroxybutyrate [extracellular space] <=> (R)-3-hydroxybutyrate [cytosol] | several | - | BCERE0026_RS10075 | -
BTDt1_RR: R R butanediol transport inout via diffusion reversible | R R 2 3 Butanediol [cytosol] <=> R R 2 3 Butanediol [extracellular space] | several | - | - | -
BTNabc: Biotin transport via ABC system | ATP [cytosol] + Biotin [extracellular space] + H2O [cytosol] => ADP [cytosol] + Biotin [cytosol] + H+ [cytosol] + phosphate [cytosol] | several | - | 526990.3.1073_16.peg or 526990.3.5545_16.peg | -
BUTt2r: Butyrate Transport via Proton Symport, Reversible | Butyrate [extracellular space] + H+ [extracellular space] <=> Butyrate [cytosol] + H+ [cytosol] | several | - | BCERE0026_RS14235 | -
BZAMt2r: Benzamide transport via proton symport | Benzamide [extracellular space] + H+ [extracellular space] <=> Benzamide [cytosol] + H+ [cytosol] | several | - | - | -
BZte: beta-glucuronidase reaction product export Benzoate | benzoate [cytosol] => benzoate [extracellular space] | several | - | - | -
CAt4i: Calcium transport via proton antiport, irreversible | calcium(2+) [extracellular space] + H+ [cytosol] => calcium(2+) [cytosol] + H+ [extracellular space] | several | - | BCERE0026_RS02075 or WP_002125016.1 | -
CD2abc1: cadmium transport out via ABC system | ATP [cytosol] + Cadmium [cytosol] + H2O [cytosol] => ADP [cytosol] + Cadmium [extracellular space] + H+ [cytosol] + phosphate [cytosol] | several | 3.6.3.3, 3.6.3.46 | BCERE0026_RS02030 or BCERE0026_RS17175 | -
CD2t6r: cadmium transport out via antiport, reversible | Cadmium [cytosol] + H+ [extracellular space] + potassium [extracellular space] <=> Cadmium [extracellular space] + H+ [cytosol] + potassium [cytosol] | several | - | BCERE0026_RS07955 or BCERE0026_RS17155 | -
Kt1r: potassium transport via uniport reversible (facilitated diffusion) | potassium [extracellular space] <=> potassium [cytosol] | several | - | - | -
Kt3: potassium proton antiporter irreversible | H+ [extracellular space] + potassium [cytosol] => H+ [cytosol] + potassium [extracellular space] | several | - | BCERE0026_RS06010 or BCERE0026_RS05965 or (WP_016097250.1 or BCERE0026_RS18550) | -
HKt: H+/K+ Gastric/Non-Gastric P-ATPase And ABC ATPase | ATP [cytosol] + H2O [cytosol] + potassium [extracellular space] => ADP [cytosol] + H+ [extracellular space] + potassium [cytosol] + phosphate [cytosol] | several | 3.6.3.10, 3.6.3.12 | BCERE0026_RS03470 or BCERE0026_RS03465 or BCERE0026_RS03475 | -
ZN2t4: Zinc transport out via antiport | H+ [extracellular space] + potassium [extracellular space] + Zinc [cytosol] <=> H+ [cytosol] + potassium [cytosol] + Zinc [extracellular space] | several | - | BCERE0026_RS17155 or BCERE0026_RS07955 | -
ZNabc: zinc transport via ABC system | ATP [cytosol] + H2O [cytosol] + Zinc [extracellular space] => ADP [cytosol] + H+ [cytosol] + phosphate [cytosol] + Zinc [cytosol] | several | 3.6.3.5 | BCERE0026_RS09235 and BCERE0026_RS20275 and BCERE0026_RS20280 | -
CELBpts: cellobiose transport via PEPPyr PTS | cellobiose [extracellular space] + Phosphoenolpyruvate [cytosol] => 6-Phospho-beta-D-glucosyl-(1,4)-D-glucose [cytosol] + Pyruvate [cytosol] | several | - | ((BCERE0026_RS24455 or BCERE0026_RS24440 or BCERE0026_RS03710) and (BCERE0026_RS24460 or BCERE0026_RS03700 or BCERE0026_RS24445)) or (BCERE0026_RS24450 or BCERE0026_RS03705 or BCERE0026_RS24435) | -
CGLYabc: L-cysteinylglycine transport via ABC system | ATP [cytosol] + L-cysteinylglycine [extracellular space] + H2O [cytosol] => ADP [cytosol] + L-cysteinylglycine [cytosol] + H+ [cytosol] + phosphate [cytosol] | several | - | (BCERE0026_RS00905 or BCERE0026_RS26935 or BCERE0026_RS01105 or BCERE0026_RS05400) or (BCERE0026_RS03790 or BCERE0026_RS00895 or BCERE0026_RS01095 or BCERE0026_RS10280 or BCERE0026_RS26925 or BCERE0026_RS10795 or BCERE0026_RS05390) or (BCERE0026_RS26930 or BCERE0026_RS01100 or BCERE0026_RS05395 or BCERE0026_RS00900) or (BCERE0026_RS00940 or BCERE0026_RS13200 or BCERE0026_RS13335 or BCERE0026_RS15750 or BCERE0026_RS01085 or BCERE0026_RS08475 or BCERE0026_RS09290 or BCERE0026_RS05380 or BCERE0026_RS15745 or BCERE0026_RS05410 or BCERE0026_RS03980 or BCERE0026_RS00910 or BCERE0026_RS00935 or BCERE0026_RS15740 or BCERE0026_RS01080 or BCERE0026_RS04230) | -
CHLt2r: choline transport via proton symport, reversible | Choline [extracellular space] + H+ [extracellular space] <=> Choline [cytosol] + H+ [cytosol] | several | - | BCERE0026_RS25510 | -
CITt2: citrate transport in via proton symport | Citrate [extracellular space] + H+ [extracellular space] => Citrate [cytosol] + H+ [cytosol] | several | - | - | -
CO2t: CO2 Transporter via Diffusion | CO2 [extracellular space] <=> CO2 [cytosol] | several | - | - | -
COBALTt5: cobalt transport in/out via permease (no H+) | Co2+ [cytosol] <=> Co2+ [extracellular space] | several | - | BCERE0026_RS09335 or BCERE0026_RS19255 or WP_002067031.1 | -
CTBTabc: Crotono-betaine ABC transport | ATP [cytosol] + crotonobetaine [extracellular space] + H2O [cytosol] => ADP [cytosol] + crotonobetaine [cytosol] + H+ [cytosol] + phosphate [cytosol] | several | - | (BCERE0026_RS12805 or BCERE0026_RS10325) and (BCERE0026_RS10320 or BCERE0026_RS12810) and (BCERE0026_RS12815 or BCERE0026_RS10325) | -
CYSabc: L-cysteine transport via ABC system | ATP [cytosol] + L-cysteine [extracellular space] + H2O [cytosol] => ADP [cytosol] + L-cysteine [cytosol] + H+ [cytosol] + phosphate [cytosol] | several | 3.6.3.21 | 526990.3.5416_19.peg | -
CYTDt2r: Cytidine Transport in via Proton Symport, Reversible | Cytidine [extracellular space] + H+ [extracellular space] <=> Cytidine [cytosol] + H+ [cytosol] | several | - | BCERE0026_RS23760 | -
DADNt2r: deoxyadenosine transport in via proton symport reversible | 2-deoxyadenosine [extracellular space] + H+ [extracellular space] <=> 2-deoxyadenosine [cytosol] + H+ [cytosol] | several | - | unknown gene and BCERE0026_RS23760 | -
DALAt2r: D-Alanine Transport via Proton Symport | D-alanine [extracellular space] + H+ [extracellular space] <=> D-alanine [cytosol] + H+ [cytosol] | several | - | BCERE0026_RS03130 or (BCERE0026_RS03130 and unknown gene) | -
DCYTt2r: deoxycytidine transport in via proton symport reversible | Deoxycytidine [extracellular space] + H+ [extracellular space] <=> Deoxycytidine [cytosol] + H+ [cytosol] | several | - | BCERE0026_RS23760 | -
DEXTRINabc: Dextrin uptake via ABC transporter | ATP [cytosol] + Dextrin [extracellular space] + H2O [cytosol] => ADP [cytosol] + Dextrin [cytosol] + H+ [cytosol] + phosphate [cytosol] | several | - | - | -
DFDCYTDabc: Gemcitabine (2,2-difluorodeoxycytidine) Purine nucleoside ABC transporter | ATP [cytosol] + Gemcitabine [extracellular space] + H2O [cytosol] => ADP [cytosol] + Gemcitabine [cytosol] + H+ [cytosol] + phosphate [cytosol] | several | - | - | -
DFDURIte: 2,2-Difluorodeoxyuridine export | 2,2-Difluorodeoxyuridine [cytosol] => 2,2-Difluorodeoxyuridine [extracellular space] | several | - | - | -
DGSNt2: deoxyguanosine transport in via proton symport | Deoxyguanosine [extracellular space] + H+ [extracellular space] => Deoxyguanosine [cytosol] + H+ [cytosol] | several | - | BCERE0026_RS23760 | -
DINSt2: deoxyinosine transport in via proton symport | Deoxyinosine [extracellular space] + H+ [extracellular space] => Deoxyinosine [cytosol] + H+ [cytosol] | several | - | BCERE0026_RS23760 | -
DRIBabc: Deoxyribose transport via ABC system | ATP [cytosol] + 2-deoxy-D-ribose [extracellular space] + H2O [cytosol] => ADP [cytosol] + 2-deoxy-D-ribose [cytosol] + H+ [cytosol] + phosphate [cytosol] | several | - | BCERE0026_RS03000 and (BCERE0026_RS03010 or BCERE0026_RS03510) and BCERE0026_RS03015 and (BCERE0026_RS03005 or BCERE0026_RS03515) | -
DSERt2r: d_Serine transport via proton symport | H+ [extracellular space] + D-serine [extracellular space] <=> H+ [cytosol] + D-serine [cytosol] | several | - | BCERE0026_RS03130 | -
DURIt2: deoxyuridine transport in via proton symport | Deoxyuridine [extracellular space] + H+ [extracellular space] => Deoxyuridine [cytosol] + H+ [cytosol] | several | - | BCERE0026_RS23760 | -
D_LACt2: D-Lactate Transport via Proton Symport | H+ [extracellular space] + D-lactate [extracellular space] <=> H+ [cytosol] + D-lactate [cytosol] | several | - | - | -
ETOHt2r: ethanol reversible transport via proton symport | Ethanol [extracellular space] + H+ [extracellular space] <=> Ethanol [cytosol] + H+ [cytosol] | several | - | - | -
FCSNt: 5-fluorocytosine transport via Faciliated Diffusion | 5-Fluorocytosine [extracellular space] <=> 5-Fluorocytosine [cytosol] | several | - | 526990.3.600.peg | -
FE2abc: iron (II) transport via ABC system | ATP [cytosol] + Fe2+ [extracellular space] + H2O [cytosol] => ADP [cytosol] + Fe2+ [cytosol] + H+ [cytosol] + phosphate [cytosol] | several | - | BCERE0026_RS22660 or BCERE0026_RS03225 or BCERE0026_RS03230 or WP_033707257.1 | -
FE3abc: iron (III) transport via ABC system | ATP [cytosol] + Fe3+ [extracellular space] + H2O [cytosol] => ADP [cytosol] + Fe3+ [cytosol] + H+ [cytosol] + phosphate [cytosol] | several | 3.6.3.30 | - | -
FECRMabc: Ferrichrome transport via ABC module | ATP [cytosol] + Ferrichrome [extracellular space] + H2O [cytosol] => ADP [cytosol] + Ferrichrome [cytosol] + H+ [cytosol] + phosphate [cytosol] | several | - | unknown genes and (BCERE0026_RS15615 or BCERE0026_RS01715 or BCERE0026_RS24845) and unknown gene | -
FEDCabc: iron (III) dicitrate transport via ABC system | ATP [cytosol] + 2 Citrate [extracellular space] + Fe3+ [extracellular space] + H2O [cytosol] => ADP [cytosol] + 2 Citrate [cytosol] + Fe3+ [cytosol] + H+ [cytosol] + phosphate [cytosol] | several | - | BCERE0026_RS10230 or BCERE0026_RS15620 | -
FOLABCCte: Folate Transport by ABCa11 | ATP [cytosol] + Folate [cytosol] + H2O [cytosol] => ADP [cytosol] + Folate [extracellular space] + H+ [cytosol] + phosphate [cytosol] | several | - | 526990.3.3023_27.peg or 526990.3.3024_27.peg or 526990.3.3025_26.peg | -
FORt2r: formate transport in via proton symport | Formate [extracellular space] + H+ [extracellular space] <=> Formate [cytosol] + H+ [cytosol] | several | - | BCERE0026_RS28855 or BCERE0026_RS07685 | -
FRUpts: D-fructose transport via PEP:Pyr PTS | D-Fructose [extracellular space] + Phosphoenolpyruvate [cytosol] => D-Fructose 1-phosphate [cytosol] + Pyruvate [cytosol] | several | - | unknown gene and BCERE0026_RS16910 and BCERE0026_RS18930 and BCERE0026_RS16910 and BCERE0026_RS16910 | -
FRUt1r: Transport of D-Fructose via Uniport | D-Fructose [extracellular space] <=> D-Fructose [cytosol] | several | - | - | -
GALTpts: Galactitol transport via PEP:Pyr PTS | galactitol [extracellular space] + Phosphoenolpyruvate [cytosol] => Galactitol 1-phosphate [cytosol] + Pyruvate [cytosol] | several | - | unknown genes and BCERE0026_RS18930 and unknown gene | -
GAMpts: D-glucosamine transport via PEP:Pyr PTS | D-Glucosamine [extracellular space] + Phosphoenolpyruvate [cytosol] => D-Glucosamine 6-phosphate [cytosol] + Pyruvate [cytosol] | several | - | BCERE0026_RS18930 and unknown gene | -
GBBTNabc: gbbtn[c] ABC transport | ATP [cytosol] + gamma-butyrobetaine [extracellular space] + H2O [cytosol] => ADP [cytosol] + gamma-butyrobetaine [cytosol] + H+ [cytosol] + phosphate [cytosol] | several | - | (BCERE0026_RS12805 or BCERE0026_RS10325) and (BCERE0026_RS12815 or BCERE0026_RS10325) and (BCERE0026_RS10320 or BCERE0026_RS12810) | -
GLCNt2r: D-gluconate transport via proton symport, reversible | D-gluconate [extracellular space] + H+ [extracellular space] <=> D-gluconate [cytosol] + H+ [cytosol] | several | - | BCERE0026_RS10295 | -
GLCabc: D-glucose transport via ABC system | ATP [cytosol] + D-glucose [extracellular space] + H2O [cytosol] => ADP [cytosol] + D-glucose [cytosol] + H+ [cytosol] + phosphate [cytosol] | several | 3.6.3.17 | - | -
GLCpts: D-glucose transport via PEP:Pyr PTS | D-glucose [extracellular space] + Phosphoenolpyruvate [cytosol] => D-Glucose 6-phosphate [cytosol] + Pyruvate [cytosol] | several | - | unknown genes and BCERE0026_RS25145) or (BCERE0026_RS18930 and unknown genes and BCERE0026_RS25145 and unknown gene) or (BCERE0026_RS01835 and BCERE0026_RS01835) | -
GLUt2r: L-glutamate transport via proton symport, reversible | L-glutamate [extracellular space] + H+ [extracellular space] <=> L-glutamate [cytosol] + H+ [cytosol] | several | - | BCERE0026_RS06355 or (BCERE0026_RS06560 or BCERE0026_RS08140) | -
GLYASNabc: Glycyl-L-asparagine transport via ABC system | ATP [cytosol] + Glycyl-L-asparagine [extracellular space] + H2O [cytosol] => ADP [cytosol] + Glycyl-L-asparagine [cytosol] + H+ [cytosol] + phosphate [cytosol] | several | - | (BCERE0026_RS00905 or BCERE0026_RS26935 or BCERE0026_RS01105 or BCERE0026_RS05400) or (BCERE0026_RS05390 or BCERE0026_RS10795 or BCERE0026_RS26925 or BCERE0026_RS10280 or BCERE0026_RS01095 or BCERE0026_RS00895 or BCERE0026_RS03790) or (BCERE0026_RS26930 or BCERE0026_RS01100 or BCERE0026_RS00900 or BCERE0026_RS05395) or (BCERE0026_RS13335 or BCERE0026_RS15750 or BCERE0026_RS01085 or BCERE0026_RS00940 or BCERE0026_RS13200 or BCERE0026_RS09290 or BCERE0026_RS05380 or BCERE0026_RS15745 or BCERE0026_RS08475 or BCERE0026_RS00910 or BCERE0026_RS03980 or BCERE0026_RS15740 or BCERE0026_RS01080 or BCERE0026_RS00935 or BCERE0026_RS05410 or BCERE0026_RS04230) | -
GLYASPabc: Glycyl-L-aspartate transport via ABC system | ATP [cytosol] + Glycyl-L-aspartate [extracellular space] + H2O [cytosol] => ADP [cytosol] + Glycyl-L-aspartate [cytosol] + H+ [cytosol] + phosphate [cytosol] | several | - | (BCERE0026_RS01105 or BCERE0026_RS05400 or BCERE0026_RS00905 or BCERE0026_RS26935) or (BCERE0026_RS10280 or BCERE0026_RS03790 or BCERE0026_RS01095 or BCERE0026_RS00895 or BCERE0026_RS10795 or BCERE0026_RS26925 or BCERE0026_RS05390) or (BCERE0026_RS05395 or BCERE0026_RS00900 or BCERE0026_RS01100 or BCERE0026_RS26930) or (BCERE0026_RS05410 or BCERE0026_RS15740 or BCERE0026_RS01080 or BCERE0026_RS00935 or BCERE0026_RS03980 or BCERE0026_RS00910 or BCERE0026_RS04230 or BCERE0026_RS00940 or BCERE0026_RS13200 or BCERE0026_RS01085 or BCERE0026_RS13335 or BCERE0026_RS15750 or BCERE0026_RS08475 or BCERE0026_RS05380 or BCERE0026_RS15745 or BCERE0026_RS09290) | -
GLYBabc: Glycine betaine transport via ABC system | ATP [cytosol] + glycine betaine [extracellular space] + H2O [cytosol] => ADP [cytosol] + glycine betaine [cytosol] + H+ [cytosol] + phosphate [cytosol] | several | - | ((BCERE0026_RS10320 or BCERE0026_RS12810) and (BCERE0026_RS10325 or BCERE0026_RS12815) and (BCERE0026_RS10325 or BCERE0026_RS12805)) or (BCERE0026_RS10320 or BCERE0026_RS12810) | -
GLYBt2r: Glycine betaine transport via proton symport, reversible | glycine betaine [extracellular space] + H+ [extracellular space] <=> glycine betaine [cytosol] + H+ [cytosol] | several | - | BCERE0026_RS24680 or BCERE0026_RS26670 | -
GLYC3Pabc: sn-Glycerol 3-phosphate transport via ABC system | ATP [cytosol] + Glycerol 3-phosphate [extracellular space] + H2O [cytosol] => ADP [cytosol] + Glycerol 3-phosphate [cytosol] + H+ [cytosol] + phosphate [cytosol] | several | 3.6.3.20 | BCERE0026_RS02555 or BCERE0026_RS02570 or BCERE0026_RS02565 or BCERE0026_RS02560 | -
GLYC3Pti: glycerol-3-phosphate transport in via proton symport irreversible | Glycerol 3-phosphate [extracellular space] + H+ [extracellular space] => Glycerol 3-phosphate [cytosol] + H+ [cytosol] | several | - | BCERE0026_RS02975 or WP_002063790.1 | -
GLYCYSabc: Gly-Cys ABC transporter | ATP [cytosol] + Gly-Cys [extracellular space] + H2O [cytosol] => ADP [cytosol] + Gly-Cys [cytosol] + H+ [cytosol] + phosphate [cytosol] | several | - | (BCERE0026_RS05400 or BCERE0026_RS01105 or BCERE0026_RS26935 or BCERE0026_RS00905) or (BCERE0026_RS05390 or BCERE0026_RS26925 or BCERE0026_RS10795 or BCERE0026_RS00895 or BCERE0026_RS01095 or BCERE0026_RS03790 or BCERE0026_RS10280) or (BCERE0026_RS26930 or BCERE0026_RS05395 or BCERE0026_RS00900 or BCERE0026_RS01100) or (BCERE0026_RS00910 or BCERE0026_RS03980 or BCERE0026_RS15740 or BCERE0026_RS01080 or BCERE0026_RS00935 or BCERE0026_RS05410 or BCERE0026_RS04230 or BCERE0026_RS13335 or BCERE0026_RS15750 or BCERE0026_RS01085 or BCERE0026_RS00940 or BCERE0026_RS13200 or BCERE0026_RS09290 or BCERE0026_RS05380 or BCERE0026_RS15745 or BCERE0026_RS08475) | -
GLYCt: Glycerol Transport via Channel | Glycerol [cytosol] <=> Glycerol [extracellular space] | several | - | BCERE0026_RS04655 | -
GLYGLNabc: Glycyl-L-glutamine transport via ABC system | ATP [cytosol] + Glycyl-L-glutamine [extracellular space] + H2O [cytosol] => ADP [cytosol] + Glycyl-L-glutamine [cytosol] + H+ [cytosol] + phosphate [cytosol] | several | - | (BCERE0026_RS26935 or BCERE0026_RS00905 or BCERE0026_RS05400 or BCERE0026_RS01105) or (BCERE0026_RS10280 or BCERE0026_RS00895 or BCERE0026_RS01095 or BCERE0026_RS03790 or BCERE0026_RS05390 or BCERE0026_RS26925 or BCERE0026_RS10795) or (BCERE0026_RS01100 or BCERE0026_RS05395 or BCERE0026_RS00900 or BCERE0026_RS26930) or (BCERE0026_RS00940 or BCERE0026_RS13200 or BCERE0026_RS01085 or BCERE0026_RS15750 or BCERE0026_RS13335 or BCERE0026_RS08475 or BCERE0026_RS05380 or BCERE0026_RS15745 or BCERE0026_RS09290 or BCERE0026_RS05410 or BCERE0026_RS15740 or BCERE0026_RS01080 or BCERE0026_RS00935 or BCERE0026_RS03980 or BCERE0026_RS00910 or BCERE0026_RS04230) | -